AGORA2 Escherichia coli P0304816 15: ROS detoxification
Organism: Escherichia coli P0304816 15
3 reactions and 6 genes.

- 2 proton + 2 superoxide => Hydrogen peroxide + O2 in the cytosol. Superoxide Dismutase (EC 1.15.1.1), encoded by ECP030481615_RS21255 or ECP030481615_RS09070 or ECP030481615_RS09020.
- Hydrogen peroxide + Reduced thioredoxin => 2 Water + Oxidized thioredoxin in the cytosol. hydrogen peroxide reductase (thioredoxin) (EC 1.11.1.7), encoded by ECP030481615_RS20540.
- 2 Hydrogen peroxide => 2 Water + O2 in the cytosol. Hydrogen-Peroxide:Hydrogen-Peroxide Oxidoreductase Ec:1.11.1.6, encoded by ECP030481615_RS09475 or ECP030481615_RS21470.

Genes: ECP030481615_RS21255, ECP030481615_RS09070, ECP030481615_RS09020, ECP030481615_RS20540, ECP030481615_RS09475, ECP030481615_RS21470